Pathway: Metabolic pathways - Beta vulgaris (sugar beet) (part 2 of 12)
KEGG pathway bvg01100
Organism: Beta vulgaris (sugar beet) (Eukaryotes > Plants > Eudicots > Goosefoot family)
Projected from a reference pathway through KEGG orthologs, so not all of it need apply to this organism.
Only part of this genome's gene assignments is listed here.

Monolignol biosynthesis, phenylalanine/tyrosine => monolignol (module M00039, complete in this genome):
11. Feruloyl-CoA <=> Coniferyl aldehyde. Coniferyl aldehyde + CoA + NADP+ <=> Feruloyl-CoA + NADPH + H+ (R02193, EC 1.2.1.44). Catalysed by cinnamoyl-CoA reductase: 104904880.
12. Coniferyl aldehyde <=> Coniferyl alcohol. Coniferyl alcohol + NADP+ <=> Coniferyl aldehyde + NADPH + H+ (R02593, EC 1.1.1.195). Catalysed by cinnamyl-alcohol dehydrogenase: 104884022, 104895262, 104904943; cinnamyl-alcohol dehydrogenase: LOC104884006, 104903973.
13. From the product of step 11: Coniferyl aldehyde <=> 5-Hydroxyconiferaldehyde. Coniferyl aldehyde + NADPH + H+ + Oxygen <=> 5-Hydroxyconiferaldehyde + NADP+ + H2O (R06572, EC 1.14.13.-). Catalysed by ferulate-5-hydroxylase: 104895114.
14. 5-Hydroxyconiferaldehyde <=> Sinapoyl aldehyde. 5-Hydroxyconiferaldehyde + S-Adenosyl-L-methionine <=> Sinapoyl aldehyde + S-Adenosyl-L-homocysteine (R06576, EC 2.1.1.68). Catalysed by caffeic acid 3-O-methyltransferase / acetylserotonin O-methyltransferase / flavone 3'-O-methyltransferase: LOC104887972 (104887972), 104888149, LOC104888150 (104888150), LOC104888557 (104888557), 104897755, LOC104901566 (104901566), LOC104901641 (104901641), LOC104901795 (104901795), 104901881, 104901967, 104902057, 104902142, 104902234, LOC104908865 (104908865).
15. Sinapoyl aldehyde <=> Sinapyl alcohol. Sinapyl alcohol + NADP+ <=> Sinapoyl aldehyde + NADPH + H+ (R03918, EC 1.1.1.195). Catalysed by cinnamyl-alcohol dehydrogenase: 104884022, 104895262, 104904943; cinnamyl-alcohol dehydrogenase: LOC104884006, 104903973.

Tocopherol/tocotorienol biosynthesis, homogentisate + phytyl/geranylgeranyl-PP => tocopherol/tocotorienol (module M00112, complete in this genome):
1. Phytyl diphosphate + Homogentisate <=> 2-Methyl-6-phytylquinol. Phytyl diphosphate + Homogentisate <=> 2-Methyl-6-phytylquinol + Diphosphate + CO2 (R07500, EC 2.5.1.115). Catalysed by homogentisate phytyltransferase / homogentisate geranylgeranyltransferase: 104884339, 104902388.
2. 2-Methyl-6-phytylquinol <=> 2,3-Dimethyl-5-phytylquinol. 2-Methyl-6-phytylquinol + S-Adenosyl-L-methionine <=> 2,3-Dimethyl-5-phytylquinol + S-Adenosyl-L-homocysteine (R07501, EC 2.1.1.295). Catalysed by MPBQ/MSBQ methyltransferase: 104894575.
3. 2,3-Dimethyl-5-phytylquinol <=> gamma-Tocopherol (R07502, EC 5.5.1.24). Catalysed by tocopherol cyclase: 104885180.
4. gamma-Tocopherol <=> alpha-Tocopherol. S-Adenosyl-L-methionine + gamma-Tocopherol <=> S-Adenosyl-L-homocysteine + alpha-Tocopherol (R07236, EC 2.1.1.95). Catalysed by tocopherol O-methyltransferase: 104888087.
5. From the product of step 1: 2-Methyl-6-phytylquinol <=> delta-Tocopherol (R07503, EC 5.5.1.24). Catalysed by tocopherol cyclase: 104885180.
6. delta-Tocopherol <=> beta-Tocopherol. delta-Tocopherol + S-Adenosyl-L-methionine <=> beta-Tocopherol + S-Adenosyl-L-homocysteine (R07504, EC 2.1.1.95). Catalysed by tocopherol O-methyltransferase: 104888087.
7. From the substrate of step 1: Geranylgeranyl diphosphate + Homogentisate <=> 6-Geranylgeranyl-2-methylbenzene-1,4-diol. Geranylgeranyl diphosphate + Homogentisate <=> Diphosphate + 6-Geranylgeranyl-2-methylbenzene-1,4-diol + CO2 (R10708, EC 2.5.1.116). Catalysed by homogentisate phytyltransferase / homogentisate geranylgeranyltransferase: 104884339, 104902388.
8. 6-Geranylgeranyl-2-methylbenzene-1,4-diol <=> 6-Geranylgeranyl-2,3-dimethylbenzene-1,4-diol. S-Adenosyl-L-methionine + 6-Geranylgeranyl-2-methylbenzene-1,4-diol <=> S-Adenosyl-L-homocysteine + 6-Geranylgeranyl-2,3-dimethylbenzene-1,4-diol (R10710, EC 2.1.1.295). Catalysed by MPBQ/MSBQ methyltransferase: 104894575.
9. 6-Geranylgeranyl-2,3-dimethylbenzene-1,4-diol <=> gamma-Tocotrienol. gamma-Tocotrienol <=> 6-Geranylgeranyl-2,3-dimethylbenzene-1,4-diol (R10624, EC 5.5.1.24). Catalysed by tocopherol cyclase: 104885180.
10. gamma-Tocotrienol <=> alpha-Tocotrienol. S-Adenosyl-L-methionine + gamma-Tocotrienol <=> S-Adenosyl-L-homocysteine + alpha-Tocotrienol (R10491, EC 2.1.1.95). Catalysed by tocopherol O-methyltransferase: 104888087.
11. From the product of step 7: 6-Geranylgeranyl-2-methylbenzene-1,4-diol <=> delta-Tocotrienol. delta-Tocotrienol <=> 6-Geranylgeranyl-2-methylbenzene-1,4-diol (R10623, EC 5.5.1.24). Catalysed by tocopherol cyclase: 104885180.
12. delta-Tocotrienol <=> beta-Tocotrienol. S-Adenosyl-L-methionine + delta-Tocotrienol <=> S-Adenosyl-L-homocysteine + beta-Tocotrienol (R10492, EC 2.1.1.95). Catalysed by tocopherol O-methyltransferase: 104888087.

Tetrahydrofolate biosynthesis, GTP => THF (module M00126, complete in this genome):
1. GTP <=> Formamidopyrimidine nucleoside triphosphate. GTP + H2O <=> Formamidopyrimidine nucleoside triphosphate (R00428, EC 3.5.4.16). Catalysed by GTP cyclohydrolase IA: 104891147, 104897009, 104897889, 104908779.
2. Formamidopyrimidine nucleoside triphosphate <=> 2,5-Diaminopyrimidine nucleoside triphosphate. Formamidopyrimidine nucleoside triphosphate + H2O <=> 2,5-Diaminopyrimidine nucleoside triphosphate + Formate (R05046, EC 3.5.4.16). Catalysed by GTP cyclohydrolase IA: 104891147, 104897009, 104897889, 104908779.
3. 2,5-Diaminopyrimidine nucleoside triphosphate <=> 2,5-Diamino-6-(5'-triphosphoryl-3',4'-trihydroxy-2'-oxopentyl)-amino-4-oxopyrimidine (R05048, EC 3.5.4.16). Catalysed by GTP cyclohydrolase IA: 104891147, 104897009, 104897889, 104908779.
4. 2,5-Diamino-6-(5'-triphosphoryl-3',4'-trihydroxy-2'-oxopentyl)-amino-4-oxopyrimidine <=> 7,8-Dihydroneopterin 3'-triphosphate. 7,8-Dihydroneopterin 3'-triphosphate + H2O <=> 2,5-Diamino-6-(5'-triphosphoryl-3',4'-trihydroxy-2'-oxopentyl)-amino-4-oxopyrimidine (R04639, EC 3.5.4.16). Catalysed by GTP cyclohydrolase IA: 104891147, 104897009, 104897889, 104908779.
5. 7,8-Dihydroneopterin 3'-triphosphate <=> Dihydroneopterin phosphate. Reaction R04638.
6. Dihydroneopterin phosphate <=> 7,8-Dihydroneopterin. Reaction R04621.
Alternative to steps 5-6: 7,8-Dihydroneopterin 3'-triphosphate <=> 7,8-Dihydroneopterin. 7,8-Dihydroneopterin 3'-triphosphate + 3 H2O <=> 7,8-Dihydroneopterin + 3 Orthophosphate (R04620, EC 3.1.3.1). Catalysed by alkaline phosphatase D: 104899357.
7. 7,8-Dihydroneopterin <=> 6-(Hydroxymethyl)-7,8-dihydropterin. 7,8-Dihydroneopterin <=> Glycolaldehyde + 6-(Hydroxymethyl)-7,8-dihydropterin (R03504, EC 4.1.2.25). Catalysed by 7,8-dihydroneopterin aldolase/epimerase/oxygenase: LOC104899878 (104899878).
8. 6-(Hydroxymethyl)-7,8-dihydropterin <=> 6-Hydroxymethyl-7,8-dihydropterin diphosphate. ATP + 6-(Hydroxymethyl)-7,8-dihydropterin <=> AMP + 6-Hydroxymethyl-7,8-dihydropterin diphosphate (R03503, EC 2.7.6.3). Catalysed by 2-amino-4-hydroxy-6-hydroxymethyldihydropteridine diphosphokinase / dihydropteroate synthase: 104895769.
9. From the product of step 7: 6-(Hydroxymethyl)-7,8-dihydropterin <=> Dihydropteroate. 6-(Hydroxymethyl)-7,8-dihydropterin + 4-Aminobenzoate <=> Dihydropteroate + H2O (R03066, EC 2.5.1.15). Catalysed by 2-amino-4-hydroxy-6-hydroxymethyldihydropteridine diphosphokinase / dihydropteroate synthase: 104895769.
10. From the product of step 8: 6-Hydroxymethyl-7,8-dihydropterin diphosphate <=> Dihydropteroate. 6-Hydroxymethyl-7,8-dihydropterin diphosphate + 4-Aminobenzoate <=> Diphosphate + Dihydropteroate (R03067, EC 2.5.1.15). Catalysed by 2-amino-4-hydroxy-6-hydroxymethyldihydropteridine diphosphokinase / dihydropteroate synthase: 104895769.
11. Dihydropteroate <=> Dihydrofolate. ATP + Dihydropteroate + L-Glutamate <=> ADP + Orthophosphate + Dihydrofolate (R02237, EC 6.3.2.12, 6.3.2.17). Catalysed by folylpolyglutamate synthase: 104889423, 104904867; dihydrofolate synthase: 104888294.
12. Dihydrofolate <=> Tetrahydrofolate. Tetrahydrofolate + NAD+ <=> Dihydrofolate + NADH + H+ (R00936, EC 1.5.1.3). Catalysed by dihydrofolate reductase / thymidylate synthase: LOC104904324 (104904324). Alternatively: Tetrahydrofolate + NADP+ <=> Dihydrofolate + NADPH + H+ (R00939, EC 1.5.1.3). Catalysed by dihydrofolate reductase / thymidylate synthase: LOC104904324.

Pentose phosphate pathway (Pentose phosphate cycle) (module M00004, complete in this genome):
1. beta-D-Glucose 6-phosphate <=> D-Glucono-1,5-lactone 6-phosphate. beta-D-Glucose 6-phosphate + NADP+ <=> D-Glucono-1,5-lactone 6-phosphate + NADPH + H+ (R02736, EC 1.1.1.363, 1.1.1.49). Catalysed by glucose-6-phosphate 1-dehydrogenase: 104890663, 104895811, 104897526, 104902995. Alternatively: beta-D-Glucose 6-phosphate + NAD+ <=> D-Glucono-1,5-lactone 6-phosphate + NADH + H+ (R10907, EC 1.1.1.363). Catalysed by glucose-6-phosphate 1-dehydrogenase: 104890663, 104895811, 104897526, 104902995.
2. D-Glucono-1,5-lactone 6-phosphate <=> 6-Phospho-D-gluconate. D-Glucono-1,5-lactone 6-phosphate + H2O <=> 6-Phospho-D-gluconate (R02035, EC 3.1.1.31). Catalysed by 6-phosphogluconolactonase: 104888170, 104888171, 104895771.
3. 6-Phospho-D-gluconate <=> D-Ribulose 5-phosphate. 6-Phospho-D-gluconate + NADP+ <=> D-Ribulose 5-phosphate + CO2 + NADPH + H+ (R01528, EC 1.1.1.44). Catalysed by 6-phosphogluconate dehydrogenase: LOC104892666 (104892666), LOC104896287 (104896287). Alternatively: 6-Phospho-D-gluconate + NAD+ <=> D-Ribulose 5-phosphate + CO2 + NADH + H+ (R10221, EC 1.1.1.343). Catalysed by 6-phosphogluconate dehydrogenase: LOC104892666, LOC104896287.
4. D-Ribulose 5-phosphate <=> D-Xylulose 5-phosphate (R01529, EC 5.1.3.1). Catalysed by ribulose-phosphate 3-epimerase: 104887275, 104894019.
5. From the product of step 3: D-Ribulose 5-phosphate <=> D-Ribose 5-phosphate. D-Ribose 5-phosphate <=> D-Ribulose 5-phosphate (R01056, EC 5.3.1.6). Catalysed by ribose 5-phosphate isomerase A: 104890380, 104891122.
6. D-Ribose 5-phosphate + D-Xylulose 5-phosphate <=> Sedoheptulose 7-phosphate + D-Glyceraldehyde 3-phosphate. Sedoheptulose 7-phosphate + D-Glyceraldehyde 3-phosphate <=> D-Ribose 5-phosphate + D-Xylulose 5-phosphate (R01641, EC 2.2.1.1). Catalysed by transketolase: 104888662, 104905987.
7. Sedoheptulose 7-phosphate + D-Glyceraldehyde 3-phosphate <=> D-Erythrose 4-phosphate + D-Fructose 6-phosphate (R08575, EC 2.2.1.2). Catalysed by transaldolase: 104892055, 104897452.
8. D-Erythrose 4-phosphate + D-Xylulose 5-phosphate <=> D-Fructose 6-phosphate + D-Glyceraldehyde 3-phosphate. D-Fructose 6-phosphate + D-Glyceraldehyde 3-phosphate <=> D-Erythrose 4-phosphate + D-Xylulose 5-phosphate (R01067, EC 2.2.1.1). Catalysed by transketolase: 104888662, 104905987.
9. D-Fructose 6-phosphate <=> alpha-D-Glucose 6-phosphate. alpha-D-Glucose 6-phosphate <=> D-Fructose 6-phosphate (R13199, EC 5.3.1.9). Catalysed by glucose-6-phosphate isomerase: 104891360, 104893126.
10. alpha-D-Glucose 6-phosphate <=> beta-D-Glucose 6-phosphate (R02739, EC 5.1.3.15, 5.3.1.9). Catalysed by glucose-6-phosphate 1-epimerase: 104886671, 104892202, 104895044, 104896765, 104902386; glucose-6-phosphate isomerase: 104891360, 104893126.

Valine/isoleucine biosynthesis, pyruvate => valine / 2-oxobutanoate => isoleucine (module M00019, complete in this genome):
1. Pyruvate <=> (S)-2-Acetolactate. (S)-2-Acetolactate + CO2 <=> 2 Pyruvate (R00226, EC 2.2.1.6). Catalysed by acetolactate synthase I/II/III large subunit: 104908017; acetolactate synthase I/III small subunit: LOC104889046 (104889046), LOC104890167 (104890167).
2. (S)-2-Acetolactate <=> 3-Hydroxy-3-methyl-2-oxobutanoic acid (R05071, EC 1.1.1.86). Catalysed by ketol-acid reductoisomerase: 104903537.
3. 3-Hydroxy-3-methyl-2-oxobutanoic acid => (R)-2,3-Dihydroxy-3-methylbutanoate. (R)-2,3-Dihydroxy-3-methylbutanoate + NADP+ <=> 3-Hydroxy-3-methyl-2-oxobutanoic acid + NADPH + H+ (R04440, EC 1.1.1.86). Catalysed by ketol-acid reductoisomerase: 104903537.
Alternative to steps 2-3: (S)-2-Acetolactate => (R)-2,3-Dihydroxy-3-methylbutanoate. (R)-2,3-Dihydroxy-3-methylbutanoate + NADP+ <=> (S)-2-Acetolactate + NADPH + H+ (R04439, EC 1.1.1.86). Catalysed by ketol-acid reductoisomerase: 104903537.
4. (R)-2,3-Dihydroxy-3-methylbutanoate <=> 3-Methyl-2-oxobutanoic acid. (R)-2,3-Dihydroxy-3-methylbutanoate <=> 3-Methyl-2-oxobutanoic acid + H2O (R04441, EC 4.2.1.9). Catalysed by dihydroxy-acid dehydratase: 104891737.
5. 3-Methyl-2-oxobutanoic acid <=> L-Valine. L-Valine + 2-Oxoglutarate <=> 3-Methyl-2-oxobutanoic acid + L-Glutamate (R01214, EC 2.6.1.42). Catalysed by branched-chain amino acid aminotransferase: 104895858, 104901595, 104902333, 104902334.
6. New starting compound: 2-Oxobutanoate <=> (S)-2-Aceto-2-hydroxybutanoate. Pyruvate + 2-Oxobutanoate <=> (S)-2-Aceto-2-hydroxybutanoate + CO2 (R08648, EC 2.2.1.6). Catalysed by acetolactate synthase I/II/III large subunit: 104908017; acetolactate synthase I/III small subunit: LOC104889046, LOC104890167.
7. (S)-2-Aceto-2-hydroxybutanoate <=> (R)-3-Hydroxy-3-methyl-2-oxopentanoate (R05069, EC 1.1.1.86). Catalysed by ketol-acid reductoisomerase: 104903537.
8. (R)-3-Hydroxy-3-methyl-2-oxopentanoate => (R)-2,3-Dihydroxy-3-methylpentanoate. (R)-2,3-Dihydroxy-3-methylpentanoate + NADP+ <=> (R)-3-Hydroxy-3-methyl-2-oxopentanoate + NADPH + H+ (R05068, EC 1.1.1.86). Catalysed by ketol-acid reductoisomerase: 104903537.
9. (R)-2,3-Dihydroxy-3-methylpentanoate <=> (S)-3-Methyl-2-oxopentanoic acid. (R)-2,3-Dihydroxy-3-methylpentanoate <=> (S)-3-Methyl-2-oxopentanoic acid + H2O (R05070, EC 4.2.1.9). Catalysed by dihydroxy-acid dehydratase: 104891737.
10. (S)-3-Methyl-2-oxopentanoic acid <=> L-Isoleucine. L-Isoleucine + 2-Oxoglutarate <=> (S)-3-Methyl-2-oxopentanoic acid + L-Glutamate (R02199, EC 2.6.1.42). Catalysed by branched-chain amino acid aminotransferase: 104895858, 104901595, 104902333, 104902334.

Glycolysis (Embden-Meyerhof pathway), glucose => pyruvate (module M00001, complete in this genome):
1. alpha-D-Glucose <=> alpha-D-Glucose 6-phosphate. ATP + alpha-D-Glucose <=> ADP + alpha-D-Glucose 6-phosphate (R01786, EC 2.7.1.1). Catalysed by hexokinase: LOC104883129 (104883129), LOC104883130 (104883130), LOC104890049 (104890049), LOC104902309 (104902309), LOC104908065 (104908065).
2. alpha-D-Glucose 6-phosphate <=> D-Fructose 6-phosphate. Reaction R13199 (104891360, 104893126), as in step 9 of module M00004.
3. D-Fructose 6-phosphate <=> D-Fructose 1,6-bisphosphate. ATP + D-Fructose 6-phosphate <=> ADP + D-Fructose 1,6-bisphosphate (R00756, EC 2.7.1.11). Catalysed by 6-phosphofructokinase 1: 104885917, 104896058, 104897825, 104902340, 104903729, 104906202.
4. D-Fructose 1,6-bisphosphate <=> Glycerone phosphate + D-Glyceraldehyde 3-phosphate (R01068, EC 4.1.2.13). Catalysed by fructose-bisphosphate aldolase, class I: 104887224, LOC104890526 (104890526), LOC104892005 (104892005), LOC104895124 (104895124), LOC104898399 (104898399), LOC104898474 (104898474), LOC104904258 (104904258).
5. Glycerone phosphate <=> D-Glyceraldehyde 3-phosphate. D-Glyceraldehyde 3-phosphate <=> Glycerone phosphate (R01015, EC 5.3.1.1). Catalysed by triosephosphate isomerase (TIM): LOC104900108 (104900108), LOC104903984 (104903984), LOC104904128 (104904128).
6. D-Glyceraldehyde 3-phosphate <=> 3-Phospho-D-glyceroyl phosphate. D-Glyceraldehyde 3-phosphate + Orthophosphate + NAD+ <=> 3-Phospho-D-glyceroyl phosphate + NADH + H+ (R01061, EC 1.2.1.12). Catalysed by glyceraldehyde 3-phosphate dehydrogenase (phosphorylating): 104893518, 104897637, 104906366. Alternatively: D-Glyceraldehyde 3-phosphate + Orthophosphate + NADP+ <=> 3-Phospho-D-glyceroyl phosphate + NADPH + H+ (R01063, EC 1.2.1.13). Catalysed by glyceraldehyde-3-phosphate dehydrogenase (NADP+) (phosphorylating): 104901009, 104907408.
7. 3-Phospho-D-glyceroyl phosphate <=> 3-Phospho-D-glycerate. ATP + 3-Phospho-D-glycerate <=> ADP + 3-Phospho-D-glyceroyl phosphate (R01512, EC 2.7.2.3). Catalysed by phosphoglycerate kinase: 104887096, 104887103, 104898656.
8. 3-Phospho-D-glycerate <=> 2-Phospho-D-glycerate. 2-Phospho-D-glycerate <=> 3-Phospho-D-glycerate (R01518, EC 5.4.2.11, 5.4.2.12). Catalysed by 2,3-bisphosphoglycerate-dependent phosphoglycerate mutase: LOC104892681 (104892681); 2,3-bisphosphoglycerate-independent phosphoglycerate mutase: 104882799, 104898105; 2,3-bisphosphoglycerate-dependent phosphoglycerate mutase: 104895578, 104895580.
9. 2-Phospho-D-glycerate <=> Phosphoenolpyruvate. 2-Phospho-D-glycerate <=> Phosphoenolpyruvate + H2O (R00658, EC 4.2.1.11). Catalysed by enolase 1/2/3: 104893952, 104898495, 104900022.
10. Phosphoenolpyruvate <=> Pyruvate. ATP + Pyruvate <=> ADP + Phosphoenolpyruvate (R00200, EC 2.7.1.40). Catalysed by pyruvate kinase: LOC104886630 (104886630), LOC104888326 (104888326), LOC104889468 (104889468), LOC104892942 (104892942), LOC104894579 (104894579), LOC104895610 (104895610), LOC104898528 (104898528).

Lycopene biosynthesis, geranylgeranyl-PP => lycopene (module M00097, complete in this genome):
1. Geranylgeranyl diphosphate <=> Prephytoene diphosphate. 2 Geranylgeranyl diphosphate <=> Diphosphate + Prephytoene diphosphate (R02065, EC 2.5.1.32). Catalysed by 15-cis-phytoene synthase: 104889868, 104889869, 104889870, 104891263.
2. Prephytoene diphosphate <=> 15-cis-Phytoene. Prephytoene diphosphate <=> Diphosphate + 15-cis-Phytoene (R04218, EC 2.5.1.32). Catalysed by 15-cis-phytoene synthase: 104889868, 104889869, 104889870, 104891263.
3. 15-cis-Phytoene <=> 15,9'-dicis-Phytofluene. 15-cis-Phytoene + Plastoquinone <=> 15,9'-dicis-Phytofluene + Plastoquinol (R09653, EC 1.3.5.5). Catalysed by 15-cis-phytoene desaturase: 104899658.
4. 15,9'-dicis-Phytofluene <=> 9,15,9'-tricis-zeta-Carotene. 15,9'-dicis-Phytofluene + Plastoquinone <=> 9,15,9'-tricis-zeta-Carotene + Plastoquinol (R09654, EC 1.3.5.5). Catalysed by 15-cis-phytoene desaturase: 104899658.
5. 9,15,9'-tricis-zeta-Carotene <=> 9,9'-dicis-zeta-Carotene (R09655, EC 5.2.1.12). Catalysed by zeta-carotene isomerase: 104889684.
6. 9,9'-dicis-zeta-Carotene <=> 7,9,9'-tricis-Neurosporene. 9,9'-dicis-zeta-Carotene + Quinone <=> 7,9,9'-tricis-Neurosporene + Hydroquinone (R09656, EC 1.3.5.6). Catalysed by zeta-carotene desaturase: 104890922.
7. 7,9,9'-tricis-Neurosporene <=> 7,9,7',9'-tetracis-Lycopene. 7,9,9'-tricis-Neurosporene + Quinone <=> 7,9,7',9'-tetracis-Lycopene + Hydroquinone (R09658, EC 1.3.5.6). Catalysed by zeta-carotene desaturase: 104890922.
8. 7,9,7',9'-tetracis-Lycopene <=> Lycopene (R07512, EC 5.2.1.13). Catalysed by prolycopene isomerase: 104893199.
9. From the product of step 2: 15-cis-Phytoene <=> all-trans-Phytofluene. Reaction R09692.
10. all-trans-Phytofluene <=> all-trans-zeta-Carotene. all-trans-Phytofluene + Acceptor <=> all-trans-zeta-Carotene + Reduced acceptor (R04787, EC 1.3.5.5). Catalysed by 15-cis-phytoene desaturase: 104899658.
11. all-trans-zeta-Carotene <=> all-trans-Neurosporene. all-trans-zeta-Carotene + Reduced acceptor + Oxygen <=> all-trans-Neurosporene + 2 H2O + Acceptor (R04798, EC 1.3.5.6). Catalysed by zeta-carotene desaturase: 104890922.
12. all-trans-Neurosporene <=> Lycopene. all-trans-Neurosporene + Reduced acceptor + Oxygen <=> Lycopene + Acceptor + 2 H2O (R04800, EC 1.3.5.6). Catalysed by zeta-carotene desaturase: 104890922.

Histidine biosynthesis, PRPP => histidine (module M00026, complete in this genome):
1. 5-Phospho-alpha-D-ribose 1-diphosphate <=> 1-(5-Phospho-D-ribosyl)-ATP. 1-(5-Phospho-D-ribosyl)-ATP + Diphosphate <=> ATP + 5-Phospho-alpha-D-ribose 1-diphosphate (R01071, EC 2.4.2.17). Catalysed by ATP phosphoribosyltransferase: 104896709.
2. 1-(5-Phospho-D-ribosyl)-ATP <=> Phosphoribosyl-AMP. 1-(5-Phospho-D-ribosyl)-ATP + H2O <=> Phosphoribosyl-AMP + Diphosphate (R04035, EC 3.6.1.31). Catalysed by phosphoribosyl-AMP cyclohydrolase / phosphoribosyl-ATP pyrophosphohydrolase: 104894029.
3. Phosphoribosyl-AMP <=> 5-(5-Phospho-D-ribosylaminoformimino)-1-(5-phosphoribosyl)-imidazole-4-carboxamide. Phosphoribosyl-AMP + H2O <=> 5-(5-Phospho-D-ribosylaminoformimino)-1-(5-phosphoribosyl)-imidazole-4-carboxamide (R04037, EC 3.5.4.19). Catalysed by phosphoribosyl-AMP cyclohydrolase / phosphoribosyl-ATP pyrophosphohydrolase: 104894029.
4. 5-(5-Phospho-D-ribosylaminoformimino)-1-(5-phosphoribosyl)-imidazole-4-carboxamide <=> N-(5'-Phospho-D-1'-ribulosylformimino)-5-amino-1-(5''-phospho-D-ribosyl)-4-imidazolecarboxamide (R04640, EC 5.3.1.16). Catalysed by phosphoribosylformimino-5-aminoimidazole carboxamide ribotide isomerase: 104901180.
5. N-(5'-Phospho-D-1'-ribulosylformimino)-5-amino-1-(5''-phospho-D-ribosyl)-4-imidazolecarboxamide <=> D-erythro-1-(Imidazol-4-yl)glycerol 3-phosphate. N-(5'-Phospho-D-1'-ribulosylformimino)-5-amino-1-(5''-phospho-D-ribosyl)-4-imidazolecarboxamide + L-Glutamine <=> D-erythro-1-(Imidazol-4-yl)glycerol 3-phosphate + 1-(5'-Phosphoribosyl)-5-amino-4-imidazolecarboxamide + L-Glutamate (R04558, EC 4.3.2.10). Catalysed by imidazole glycerol-phosphate synthase: LOC104897872 (104897872).
6. D-erythro-1-(Imidazol-4-yl)glycerol 3-phosphate <=> 3-(Imidazol-4-yl)-2-oxopropyl phosphate. D-erythro-1-(Imidazol-4-yl)glycerol 3-phosphate <=> 3-(Imidazol-4-yl)-2-oxopropyl phosphate + H2O (R03457, EC 4.2.1.19). Catalysed by imidazoleglycerol-phosphate dehydratase: 104893041.
7. 3-(Imidazol-4-yl)-2-oxopropyl phosphate <=> L-Histidinol phosphate. L-Histidinol phosphate + 2-Oxoglutarate <=> 3-(Imidazol-4-yl)-2-oxopropyl phosphate + L-Glutamate (R03243, EC 2.6.1.9). Catalysed by histidinol-phosphate aminotransferase: LOC104893085 (104893085).
8. L-Histidinol phosphate <=> L-Histidinol. L-Histidinol phosphate + H2O <=> L-Histidinol + Orthophosphate (R03013, EC 3.1.3.15). Catalysed by inositol-phosphate phosphatase / L-galactose 1-phosphate phosphatase / histidinol-phosphatase: 104904312, 104907756.
9. L-Histidinol <=> L-Histidinal. L-Histidinol + NAD+ <=> L-Histidinal + NADH + H+ (R03012, EC 1.1.1.23). Catalysed by histidinol dehydrogenase: 104894930.
10. L-Histidinal <=> L-Histidine. L-Histidinal + H2O + NAD+ <=> L-Histidine + NADH + H+ (R01163, EC 1.1.1.23). Catalysed by histidinol dehydrogenase: 104894930.

De novo purine biosynthesis, PRPP + glutamine => IMP (module M00048, complete in this genome):
1. 5-Phospho-alpha-D-ribose 1-diphosphate + L-Glutamine <=> 5-Phosphoribosylamine. 5-Phosphoribosylamine + Diphosphate + L-Glutamate <=> L-Glutamine + 5-Phospho-alpha-D-ribose 1-diphosphate + H2O (R01072, EC 2.4.2.14). Catalysed by amidophosphoribosyltransferase: 104886844.
2. 5-Phosphoribosylamine <=> 5'-Phosphoribosylglycinamide. ATP + 5-Phosphoribosylamine + Glycine <=> ADP + Orthophosphate + 5'-Phosphoribosylglycinamide (R04144, EC 6.3.4.13). Catalysed by phosphoribosylamine---glycine ligase: 104900050.
3. 5'-Phosphoribosylglycinamide <=> 5'-Phosphoribosyl-N-formylglycinamide. 10-Formyltetrahydrofolate + 5'-Phosphoribosylglycinamide <=> Tetrahydrofolate + 5'-Phosphoribosyl-N-formylglycinamide (R04325, EC 2.1.2.2). Catalysed by phosphoribosylglycinamide formyltransferase: LOC104893907 (104893907).
4. 5'-Phosphoribosyl-N-formylglycinamide <=> 2-(Formamido)-N1-(5'-phosphoribosyl)acetamidine. ATP + 5'-Phosphoribosyl-N-formylglycinamide + L-Glutamine + H2O <=> ADP + Orthophosphate + 2-(Formamido)-N1-(5'-phosphoribosyl)acetamidine + L-Glutamate (R04463, EC 6.3.5.3). Catalysed by phosphoribosylformylglycinamidine synthase: LOC104885499 (104885499).
5. 2-(Formamido)-N1-(5'-phosphoribosyl)acetamidine <=> Aminoimidazole ribotide. ATP + 2-(Formamido)-N1-(5'-phosphoribosyl)acetamidine <=> ADP + Orthophosphate + Aminoimidazole ribotide (R04208, EC 6.3.3.1). Catalysed by phosphoribosylformylglycinamidine cyclo-ligase: LOC104904009 (104904009).
6. Aminoimidazole ribotide <=> 5-Carboxyamino-1-(5-phospho-D-ribosyl)imidazole. Reaction R07404.
7. 5-Carboxyamino-1-(5-phospho-D-ribosyl)imidazole <=> 1-(5-Phospho-D-ribosyl)-5-amino-4-imidazolecarboxylate. Reaction R07405.
Alternative to steps 6-7: Aminoimidazole ribotide <=> 1-(5-Phospho-D-ribosyl)-5-amino-4-imidazolecarboxylate. 1-(5-Phospho-D-ribosyl)-5-amino-4-imidazolecarboxylate <=> Aminoimidazole ribotide + CO2 (R04209, EC 4.1.1.21). Catalysed by phosphoribosylaminoimidazole carboxylase: 104884365, 104902182.
8. 1-(5-Phospho-D-ribosyl)-5-amino-4-imidazolecarboxylate <=> 1-(5'-Phosphoribosyl)-5-amino-4-(N-succinocarboxamide)-imidazole. ATP + 1-(5-Phospho-D-ribosyl)-5-amino-4-imidazolecarboxylate + L-Aspartate <=> ADP + Orthophosphate + 1-(5'-Phosphoribosyl)-5-amino-4-(N-succinocarboxamide)-imidazole (R04591, EC 6.3.2.6). Catalysed by phosphoribosylaminoimidazole-succinocarboxamide synthase: 104903971.
9. 1-(5'-Phosphoribosyl)-5-amino-4-(N-succinocarboxamide)-imidazole <=> 1-(5'-Phosphoribosyl)-5-amino-4-imidazolecarboxamide. 1-(5'-Phosphoribosyl)-5-amino-4-(N-succinocarboxamide)-imidazole <=> Fumarate + 1-(5'-Phosphoribosyl)-5-amino-4-imidazolecarboxamide (R04559, EC 4.3.2.2). Catalysed by adenylosuccinate lyase: 104908791.
10. 1-(5'-Phosphoribosyl)-5-amino-4-imidazolecarboxamide <=> 1-(5'-Phosphoribosyl)-5-formamido-4-imidazolecarboxamide. 10-Formyltetrahydrofolate + 1-(5'-Phosphoribosyl)-5-amino-4-imidazolecarboxamide <=> Tetrahydrofolate + 1-(5'-Phosphoribosyl)-5-formamido-4-imidazolecarboxamide (R04560, EC 2.1.2.3). Catalysed by phosphoribosylaminoimidazolecarboxamide formyltransferase / IMP cyclohydrolase: 104894138, 104905845.
11. 1-(5'-Phosphoribosyl)-5-formamido-4-imidazolecarboxamide <=> IMP. IMP + H2O <=> 1-(5'-Phosphoribosyl)-5-formamido-4-imidazolecarboxamide (R01127, EC 3.5.4.10). Catalysed by phosphoribosylaminoimidazolecarboxamide formyltransferase / IMP cyclohydrolase: 104894138, 104905845.

Methionine salvage pathway (module M00034, complete in this genome):
1. L-Methionine <=> S-Adenosyl-L-methionine. Orthophosphate + Diphosphate + S-Adenosyl-L-methionine <=> ATP + L-Methionine + H2O (R00177, EC 2.5.1.6). Catalysed by S-adenosylmethionine synthetase: LOC104890646 (104890646), LOC104894834 (104894834).
2. S-Adenosyl-L-methionine <=> S-Adenosylmethioninamine. S-Adenosyl-L-methionine + H+ <=> S-Adenosylmethioninamine + CO2 (R00178, EC 4.1.1.50). Catalysed by S-adenosylmethionine decarboxylase: 104896306, 104901754, 104901756, 104905226.
3. S-Adenosylmethioninamine <=> 5'-Methylthioadenosine. S-Adenosylmethioninamine + Putrescine <=> 5'-Methylthioadenosine + Spermidine (R01920, EC 2.5.1.16). Catalysed by spermidine synthase: 104888274, 104897409.
4. 5'-Methylthioadenosine <=> 5-Methylthio-D-ribose. 5'-Methylthioadenosine + H2O <=> Adenine + 5-Methylthio-D-ribose (R01401, EC 3.2.2.16). Catalysed by 5'-methylthioadenosine nucleosidase: LOC104903996 (104903996).
5. 5-Methylthio-D-ribose <=> S-Methyl-5-thio-D-ribose 1-phosphate. ATP + 5-Methylthio-D-ribose <=> ADP + S-Methyl-5-thio-D-ribose 1-phosphate (R04143, EC 2.7.1.100). Catalysed by 5-methylthioribose kinase: LOC104904937 (104904937).
6. S-Methyl-5-thio-D-ribose 1-phosphate <=> S-Methyl-5-thio-D-ribulose 1-phosphate (R04420, EC 5.3.1.23). Catalysed by methylthioribose-1-phosphate isomerase: LOC104883966 (104883966).
7. S-Methyl-5-thio-D-ribulose 1-phosphate <=> 2,3-Diketo-5-methylthiopentyl-1-phosphate. S-Methyl-5-thio-D-ribulose 1-phosphate <=> 2,3-Diketo-5-methylthiopentyl-1-phosphate + H2O (R07392, EC 4.2.1.109). Catalysed by methylthioribulose 1-phosphate dehydratase / enolase-phosphatase E1: 104891508, 104908622.
8. 2,3-Diketo-5-methylthiopentyl-1-phosphate <=> 2-Hydroxy-3-keto-5-methylthiopentenyl-1-phosphate. Reaction R07393.
9. 2-Hydroxy-3-keto-5-methylthiopentenyl-1-phosphate <=> 1,2-Dihydroxy-5-(methylthio)pent-1-en-3-one. Reaction R07394.
Alternative to steps 8-9: 2,3-Diketo-5-methylthiopentyl-1-phosphate <=> 1,2-Dihydroxy-5-(methylthio)pent-1-en-3-one. 2,3-Diketo-5-methylthiopentyl-1-phosphate + H2O <=> 1,2-Dihydroxy-5-(methylthio)pent-1-en-3-one + Orthophosphate (R07395, EC 3.1.3.77). Catalysed by methylthioribulose 1-phosphate dehydratase / enolase-phosphatase E1: 104891508, 104908622.
10. 1,2-Dihydroxy-5-(methylthio)pent-1-en-3-one <=> 4-Methylthio-2-oxobutanoic acid. 1,2-Dihydroxy-5-(methylthio)pent-1-en-3-one + Oxygen <=> 4-Methylthio-2-oxobutanoic acid + Formate (R07364, EC 1.13.11.54). Catalysed by 1,2-dihydroxy-3-keto-5-methylthiopentene dioxygenase: 104883625, 104906687.
11. 4-Methylthio-2-oxobutanoic acid => L-Methionine. 4-Methylthio-2-oxobutanoic acid + L-Glutamate <=> L-Methionine + 2-Oxoglutarate (R07396, EC 2.6.1.5). Catalysed by tyrosine aminotransferase: LOC104883286 (104883286), LOC104883287 (104883287), LOC104891474 (104891474), LOC104893267 (104893267). Alternatively: L-Glutamine + 4-Methylthio-2-oxobutanoic acid <=> 2-Oxoglutaramate + L-Methionine (R12507, EC 2.6.1.117). Catalysed by L-glutamine---4-(methylsulfanyl)-2-oxobutanoate aminotransferase: 104893637.

Heme biosynthesis, plants and bacteria, glutamate => heme (module M00121, complete in this genome):
1. L-Glutamate <=> L-Glutamyl-tRNA(Glu). tRNA(Glu) + L-Glutamate + ATP <=> L-Glutamyl-tRNA(Glu) + Diphosphate + AMP (R05578, EC 6.1.1.17). Catalysed by glutamyl-tRNA synthetase: LOC104894457 (104894457), LOC104901478 (104901478), LOC104904094 (104904094).
2. L-Glutamyl-tRNA(Glu) <=> (S)-4-Amino-5-oxopentanoate. L-Glutamyl-tRNA(Glu) + NADPH + H+ <=> (S)-4-Amino-5-oxopentanoate + tRNA(Glu) + NADP+ (R04109, EC 1.2.1.70). Catalysed by glutamyl-tRNA reductase: 104905095.
3. (S)-4-Amino-5-oxopentanoate <=> 5-Aminolevulinate. 5-Aminolevulinate <=> (S)-4-Amino-5-oxopentanoate (R02272, EC 5.4.3.8). Catalysed by glutamate-1-semialdehyde 2,1-aminomutase: 104893849.
4. 5-Aminolevulinate <=> Porphobilinogen. 2 5-Aminolevulinate <=> Porphobilinogen + 2 H2O (R00036, EC 4.2.1.24). Catalysed by porphobilinogen synthase: 104890959.
5. Porphobilinogen <=> Hydroxymethylbilane. 4 Porphobilinogen + H2O <=> Hydroxymethylbilane + 4 Ammonia (R00084, EC 2.5.1.61). Catalysed by hydroxymethylbilane synthase: 104887574.
6. Hydroxymethylbilane <=> Uroporphyrinogen III. Hydroxymethylbilane <=> Uroporphyrinogen III + H2O (R03165, EC 4.2.1.75). Catalysed by uroporphyrinogen-III synthase: 104898979.
7. Uroporphyrinogen III <=> Coproporphyrinogen III. Uroporphyrinogen III <=> Coproporphyrinogen III + 4 CO2 (R03197, EC 4.1.1.37). Catalysed by uroporphyrinogen decarboxylase: LOC104891390 (104891390), LOC104908426 (104908426).
8. Coproporphyrinogen III <=> Protoporphyrinogen IX. Coproporphyrinogen III + Oxygen <=> Protoporphyrinogen IX + 2 CO2 + 2 H2O (R03220, EC 1.3.3.3). Catalysed by coproporphyrinogen III oxidase: 104906437.
9. Protoporphyrinogen IX <=> Protoporphyrin. Protoporphyrinogen IX + 3 Oxygen <=> Protoporphyrin + 3 Hydrogen peroxide (R03222, EC 1.3.3.4). Catalysed by protoporphyrinogen/coproporphyrinogen III oxidase: 104906038, 104906253.
10. Protoporphyrin <=> Heme. Protoporphyrin + Fe2+ <=> Heme + 2 H+ (R00310, EC 4.98.1.1). Catalysed by protoporphyrin/coproporphyrin ferrochelatase: 104886500, 104888230, 104904584.

Phylloquinone biosynthesis, chorismate (+ phytyl-PP) => phylloquinol (module M00932, complete in this genome):
1. Chorismate <=> Isochorismate (R01717, EC 5.4.4.2). Catalysed by menaquinone-specific isochorismate synthase: LOC104905177 (104905177); isochorismate synthase / 2-succinyl-5-enolpyruvyl-6-hydroxy-3-cyclohexene-1-carboxylate synthase / 2-succinyl-6-hydroxy-2,4-cyclohexadiene-1-carboxylate synthase / o-succinylbenzoate synthase: LOC104896273 (104896273).
2. Isochorismate <=> 2-Succinyl-5-enolpyruvyl-6-hydroxy-3-cyclohexene-1-carboxylate. Isochorismate + 2-Oxoglutarate <=> 2-Succinyl-5-enolpyruvyl-6-hydroxy-3-cyclohexene-1-carboxylate + CO2 (R08165, EC 2.2.1.9). Catalysed by isochorismate synthase / 2-succinyl-5-enolpyruvyl-6-hydroxy-3-cyclohexene-1-carboxylate synthase / 2-succinyl-6-hydroxy-2,4-cyclohexadiene-1-carboxylate synthase / o-succinylbenzoate synthase: LOC104896273.
3. 2-Succinyl-5-enolpyruvyl-6-hydroxy-3-cyclohexene-1-carboxylate <=> (1R,6R)-6-Hydroxy-2-succinylcyclohexa-2,4-diene-1-carboxylate. 2-Succinyl-5-enolpyruvyl-6-hydroxy-3-cyclohexene-1-carboxylate <=> (1R,6R)-6-Hydroxy-2-succinylcyclohexa-2,4-diene-1-carboxylate + Pyruvate (R08166, EC 4.2.99.20). Catalysed by isochorismate synthase / 2-succinyl-5-enolpyruvyl-6-hydroxy-3-cyclohexene-1-carboxylate synthase / 2-succinyl-6-hydroxy-2,4-cyclohexadiene-1-carboxylate synthase / o-succinylbenzoate synthase: LOC104896273.
4. (1R,6R)-6-Hydroxy-2-succinylcyclohexa-2,4-diene-1-carboxylate <=> 2-Succinylbenzoate. 2-Succinylbenzoate + H2O <=> (1R,6R)-6-Hydroxy-2-succinylcyclohexa-2,4-diene-1-carboxylate (R04031, EC 4.2.1.113). Catalysed by isochorismate synthase / 2-succinyl-5-enolpyruvyl-6-hydroxy-3-cyclohexene-1-carboxylate synthase / 2-succinyl-6-hydroxy-2,4-cyclohexadiene-1-carboxylate synthase / o-succinylbenzoate synthase: LOC104896273.
